AGORA2 Bacillus thuringiensis IBL 200: Fatty acid oxidation
Organism: Bacillus thuringiensis IBL 200
9 reactions and 13 genes.

reaction | equation | compartment | EC | gene rule | PMID
ACACT2r: acetyl-CoA C-acyltransferase (butanoyl-CoA) (r) | Acetyl-CoA + Butanoyl-CoA <=> 3-Oxohexanoyl-CoA + CoA | cytosol | 2.3.1.16 | BTHUR0013_RS26550 or (BTHUR0013_RS24395 or BTHUR0013_RS17410 or BTHUR0013_RS19985) or (BTHUR0013_RS24395 or BTHUR0013_RS19985 or BTHUR0013_RS17410) | -
ACACT3r: acetyl-CoA C-acyltransferase (hexanoyl-CoA) (r) | Acetyl-CoA + Hexanoyl-CoA (n-C6:0CoA) <=> 3-Oxooctanoyl-CoA + CoA | cytosol | 2.3.1.16 | BTHUR0013_RS26550 or (BTHUR0013_RS24395 or BTHUR0013_RS17410 or BTHUR0013_RS19985) | -
ACACT4r: acetyl-CoA C-acyltransferase (octanoyl-CoA) (r) | Acetyl-CoA + Octanoyl-CoA (n-C8:0CoA) <=> 3-Oxodecanoyl-CoA + CoA | cytosol | 2.3.1.16 | BTHUR0013_RS26550 or (BTHUR0013_RS19985 or BTHUR0013_RS17410 or BTHUR0013_RS24395) | -
ACACT5r: acetyl-CoA C-acyltransferase (decanoyl-CoA) (r) | Acetyl-CoA + Decanoyl-CoA (n-C10:0CoA) <=> 3-Oxododecanoyl-CoA + CoA | cytosol | 2.3.1.16 | BTHUR0013_RS26550 or (BTHUR0013_RS19985 or BTHUR0013_RS17410 or BTHUR0013_RS24395) | -
ACACT6r: acetyl-CoA C-acyltransferase (dodecanoyl-CoA) (r) | Acetyl-CoA + Dodecanoyl-CoA (n-C12:0CoA) <=> 3-Oxotetradecanoyl-CoA + CoA | cytosol | 2.3.1.16 | BTHUR0013_RS26550 or (BTHUR0013_RS24395 or BTHUR0013_RS17410 or BTHUR0013_RS19985) | -
ACACT7r: acetyl-CoA C-acyltransferase (tetradecanoyl-CoA) (r) | Acetyl-CoA + Tetradecanoyl-CoA (n-C14:0CoA) <=> 3-oxopalmitoyl-CoA(4-) + CoA | cytosol | 2.3.1.16 | BTHUR0013_RS26550 or (BTHUR0013_RS24395 or BTHUR0013_RS19985 or BTHUR0013_RS17410) | -
ACCOAC: Acetyl Coenzyme A Carboxylase | Acetyl-CoA + ATP + Bicarbonate => ADP + H+ + Malonyl-CoA + phosphate | cytosol | 6.4.1.2 | BTHUR0013_RS02170 or BTHUR0013_RS02530 | -
MCOATA: Malonyl Coenzyme A-Acp Transacylase | acyl carrier protein + Malonyl-CoA <=> CoA + Malonyl-[acyl-carrier protein] | cytosol | 2.3.1.85 | BTHUR0013_RS15735 or BTHUR0013_RS18640 or BTHUR0013_RS31285 or BTHUR0013_RS15760 | -
ACOATA: Acetyl Coenzyme A Acp Transacylase | acyl carrier protein + Acetyl-CoA <=> Acetyl-ACP + CoA | cytosol | 2.3.1.38 | BTHUR0013_RS05850 and (BTHUR0013_RS31320 or BTHUR0013_RS05845) | -

Genes: BTHUR0013_RS26550, BTHUR0013_RS24395, BTHUR0013_RS17410, BTHUR0013_RS19985, BTHUR0013_RS02170, BTHUR0013_RS02530, BTHUR0013_RS05850, BTHUR0013_RS31320, BTHUR0013_RS05845, BTHUR0013_RS15735, BTHUR0013_RS18640, BTHUR0013_RS31285, BTHUR0013_RS15760